One subsystem of blankName (saracardoso/Metabolic_Models), a genome-scale metabolic model of Homo sapiens: 67 reactions and 17 genes.

1. MAR00156, EC 6.2.1.2
   AMP + butyryl-CoA + PPi <-> ATP + butyrate + CoA  (cytosol)
   Genes: ACSM3 or ACSM2B or ACSM1 or ACSM5 or ACSM2A or ACSM4
   KEGG R01176; MetaNetX MNXR106508

2. MAR00165, EC 6.2.1.2
   AMP + pentanoyl-CoA + PPi <-> ATP + CoA + valeric acid  (cytosol)
   Genes: ACSM3 or ACSM2B or ACSM1 or ACSM5 or ACSM2A or ACSM4

3. MAR00168, EC 6.2.1.2
   AMP + hexanoyl-CoA + PPi <-> ATP + CoA + hexanoic acid  (cytosol)
   Genes: ACSM3 or ACSM2B or ACSM1 or ACSM5 or ACSM2A or ACSM4

4. MAR00171, EC 6.2.1.2
   AMP + heptanoyl-CoA + PPi -> ATP + CoA + heptylic acid  (cytosol)
   Genes: ACSM3 or ACSM2B or ACSM1 or ACSM5 or ACSM2A or ACSM4 Closed in the default model.

5. MAR00174, EC 6.2.1.2
   AMP + octanoyl-CoA + PPi <-> ATP + CoA + octanoic acid  (cytosol)
   Genes: ACSM3 or ACSM2B or ACSM1 or ACSM5 or ACSM2A or ACSM4

6. MAR00177, EC 6.2.1.2
   AMP + nonanoyl-CoA + PPi -> ATP + CoA + nonanoic acid  (cytosol)
   Genes: ACSM3 or ACSM2B or ACSM1 or ACSM5 or ACSM2A or ACSM4 Closed in the default model.

7. MAR00180, EC 6.2.1.2
   AMP + decanoyl-CoA + PPi <-> ATP + CoA + decanoic acid  (cytosol)
   Genes: ACSM3 or ACSM2B or ACSM1 or ACSM5 or ACSM2A or ACSM4

8. MAR00184, EC 6.2.1.2
   AMP + PPi + undecanoyl-CoA -> ATP + CoA + undecylic acid  (cytosol)
   Genes: ACSM3 or ACSM2B or ACSM1 or ACSM5 or ACSM2A or ACSM4 Closed in the default model.

9. MAR00188, EC 6.2.1.3
   AMP + lauroyl-CoA + PPi <-> ATP + CoA + lauric acid  (cytosol)
   Genes: ACSL4 or ACSBG1 or ACSL3 or ACSBG2 or SLC27A2 or ACSL1 or ACSL6 or ACSL5 or MEIKIN

10. MAR00192, EC 6.2.1.3
   AMP + PPi + tridecanoyl-CoA <-> ATP + CoA + tridecylic acid  (cytosol)
   Genes: ACSL4 or ACSBG1 or ACSL3 or ACSBG2 or SLC27A2 or ACSL1 or ACSL6 or ACSL5 or MEIKIN

11. MAR00196, EC 6.2.1.3
   AMP + myristoyl-CoA + PPi -> ATP + CoA + myristic acid  (cytosol)
   Genes: ACSL4 or ACSBG1 or ACSL3 or ACSBG2 or SLC27A2 or ACSL1 or ACSL6 or ACSL5 or MEIKIN
   MetaNetX MNXR99145 Closed in the default model.

12. MAR00200, EC 6.2.1.3
   (9E)-tetradecenoic acid + ATP + CoA -> (9E)-tetradecenoyl-CoA + AMP + PPi  (cytosol)
   Genes: ACSL4 or ACSBG1 or ACSL3 or ACSBG2 or SLC27A2 or ACSL1 or ACSL6 or ACSL5 or MEIKIN Closed in the default model.

13. MAR00204, EC 6.2.1.3
   (7Z)-tetradecenoic acid + ATP + CoA -> (7Z)-tetradecenoyl-CoA + AMP + PPi  (cytosol)
   Genes: ACSL4 or ACSBG1 or ACSL3 or ACSBG2 or SLC27A2 or ACSL1 or ACSL6 or ACSL5 or MEIKIN Closed in the default model.

14. MAR00209, EC 6.2.1.3
   5-tetradecenoyl-CoA + AMP + PPi <-> ATP + CoA + physeteric acid  (cytosol)
   Genes: ACSL4 or ACSBG1 or ACSL3 or ACSBG2 or SLC27A2 or ACSL1 or ACSL6 or ACSL5 or MEIKIN

15. MAR00213, EC 6.2.1.3
   AMP + pentadecanoyl-CoA + PPi <-> ATP + CoA + pentadecylic acid  (cytosol)
   Genes: ACSL4 or ACSBG1 or ACSL3 or ACSBG2 or SLC27A2 or ACSL1 or ACSL6 or ACSL5 or MEIKIN
   MetaNetX MNXR99150

16. MAR00217, EC 6.2.1.3
   AMP + palmitoyl-CoA + PPi <-> ATP + CoA + palmitate  (cytosol)
   Genes: ACSL4 or ACSBG1 or ACSL3 or ACSBG2 or SLC27A2 or ACSL1 or ACSL6 or ACSL5 or MEIKIN
   Evidence: PMID 8584017, 10548543, 17379924, 17681178, 10548543
   KEGG R01280; MetaNetX MNXR99153

17. MAR00226, EC 6.2.1.3
   AMP + palmitoleoyl-CoA + PPi <-> ATP + CoA + palmitolate  (cytosol)
   Genes: ACSL4 or ACSBG1 or ACSL3 or ACSBG2 or SLC27A2 or ACSL1 or ACSL6 or ACSL5 or MEIKIN
   Evidence: PMID 8584017, 9784915, 10479480

18. MAR00233, EC 6.2.1.3
   7-hexadecenoyl-CoA + AMP + PPi -> 7-palmitoleic acid + ATP + CoA  (cytosol)
   Genes: ACSL4 or ACSBG1 or ACSL3 or ACSBG2 or SLC27A2 or ACSL1 or ACSL6 or ACSL5 or MEIKIN Closed in the default model.

19. MAR00237, EC 6.2.1.3
   AMP + heptadecanoyl-CoA + PPi <-> ATP + CoA + margaric acid  (cytosol)
   Genes: ACSL4 or ACSBG1 or ACSL3 or ACSBG2 or SLC27A2 or ACSL1 or ACSL6 or ACSL5 or MEIKIN

20. MAR00241, EC 6.2.1.3
   (10Z)-heptadecenoic acid + ATP + CoA <-> (10Z)-heptadecenoyl-CoA + AMP + PPi  (cytosol)
   Genes: ACSL4 or ACSBG1 or ACSL3 or ACSBG2 or SLC27A2 or ACSL1 or ACSL6 or ACSL5 or MEIKIN

21. MAR00245, EC 6.2.1.3
   9-heptadecenoyl-CoA + AMP + PPi -> 9-heptadecylenic acid + ATP + CoA  (cytosol)
   Genes: ACSL4 or ACSBG1 or ACSL3 or ACSBG2 or SLC27A2 or ACSL1 or ACSL6 or ACSL5 or MEIKIN Closed in the default model.

22. MAR00249, EC 6.2.1.3
   AMP + PPi + stearoyl-CoA <-> ATP + CoA + stearate  (cytosol)
   Genes: ACSL4 or ACSBG1 or ACOT2 or ACSL3 or ACSBG2 or SLC27A2 or ACSL1 or ACSL6 or ACOT4 or ACSL5 or MEIKIN
   Evidence: PMID 8584017

23. MAR00255, EC 6.2.1.3
   (13Z)-octadecenoic acid + ATP + CoA -> (13Z)-octadecenoyl-CoA + AMP + PPi  (cytosol)
   Genes: ACSL4 or ACSBG1 or ACSL3 or ACSBG2 or SLC27A2 or ACSL1 or ACSL6 or ACSL5 or MEIKIN Closed in the default model.

24. MAR00271, EC 6.2.1.3
   (13Z)-octadecenoyl-CoA + AMP + PPi -> (7Z)-octadecenoic acid + ATP + CoA  (cytosol)
   Genes: ACSL4 or ACSBG1 or ACSL3 or ACSBG2 or SLC27A2 or ACSL1 or ACSL6 or ACSL5 or MEIKIN Closed in the default model.

25. MAR00259, EC 6.2.1.3
   AMP + cis-vaccenoyl-CoA + PPi -> ATP + cis-vaccenic acid + CoA  (cytosol)
   Genes: ACSL4 or ACSBG1 or ACSL3 or ACSBG2 or SLC27A2 or ACSL1 or ACSL6 or ACSL5 or MEIKIN Closed in the default model.

26. MAR00263, EC 6.2.1.3
   ATP + CoA + oleate -> AMP + oleoyl-CoA + PPi  (cytosol)
   Genes: ACSL4 or ACSBG1 or ACSL3 or ACSBG2 or SLC27A2 or ACSL1 or ACSL6 or ACSL5 or MEIKIN
   Evidence: PMID 8584017
   MetaNetX MNXR99168 Closed in the default model.

27. MAR00267, EC 6.2.1.3
   (9E)-octadecenoyl-CoA + AMP + PPi -> ATP + CoA + elaidate  (cytosol)
   Genes: ACSL4 or ACSBG1 or ACSL3 or ACSBG2 or SLC27A2 or ACSL1 or ACSL6 or ACSL5 or MEIKIN Closed in the default model.

28. MAR00275, EC 6.2.1.3
   (6Z,9Z)-octadecadienoic acid + ATP + CoA -> (6Z,9Z)-octadecadienoyl-CoA + AMP + PPi  (cytosol)
   Genes: ACSL4 or ACSBG1 or ACSL3 or ACSBG2 or SLC27A2 or ACSL1 or ACSL6 or ACSL5 or MEIKIN Closed in the default model.

29. MAR00279, EC 6.2.1.3
   AMP + nonadecanoyl-CoA + PPi <-> ATP + CoA + nonadecylic acid  (cytosol)
   Genes: ACSL4 or ACSBG1 or ACSL3 or ACSBG2 or SLC27A2 or ACSL1 or ACSL6 or ACSL5 or MEIKIN

30. MAR00283, EC 6.2.1.3
   AMP + eicosanoyl-CoA + PPi <-> ATP + CoA + eicosanoate  (cytosol)
   Genes: ACSL4 or ACSBG1 or ACSL3 or ACSBG2 or SLC27A2 or ACSL1 or ACSL6 or ACSL5 or MEIKIN
   Rhea 46211, 46208; MetaNetX MNXR99181

31. MAR00289, EC 6.2.1.3
   (13Z)-eicosenoic acid + ATP + CoA <-> (13Z)-eicosenoyl-CoA + AMP + PPi  (cytosol)
   Genes: ACSL4 or ACSBG1 or ACSL3 or ACSBG2 or SLC27A2 or ACSL1 or ACSL6 or ACSL5 or MEIKIN

32. MAR00293, EC 6.2.1.3
   (11Z)-eicosenoyl-CoA + AMP + PPi <-> ATP + cis-gondoic acid + CoA  (cytosol)
   Genes: ACSL4 or ACSBG1 or ACSL3 or ACSBG2 or SLC27A2 or ACSL1 or ACSL6 or ACSL5 or MEIKIN

33. MAR00297, EC 6.2.1.3
   9-eicosenoic acid + ATP + CoA <-> 9-eicosenoyl-CoA + AMP + PPi  (cytosol)
   Genes: ACSL4 or ACSBG1 or ACSL3 or ACSBG2 or SLC27A2 or ACSL1 or ACSL6 or ACSL5 or MEIKIN

34. MAR00301, EC 6.2.1.3
   (8Z,11Z)-eicosadienoyl-CoA + AMP + PPi -> 8,11-eicosadienoic acid + ATP + CoA  (cytosol)
   Genes: ACSL4 or ACSBG1 or ACSL3 or ACSBG2 or SLC27A2 or ACSL1 or ACSL6 or ACSL5 or MEIKIN Closed in the default model.

35. MAR00305, EC 6.2.1.3
   (5Z,8Z,11Z)-eicosatrienoyl-CoA + AMP + PPi <-> ATP + CoA + mead acid  (cytosol)
   Genes: ACSL4 or ACSBG1 or ACSL3 or ACSBG2 or SLC27A2 or ACSL1 or ACSL6 or ACSL5 or MEIKIN

36. MAR00309, EC 6.2.1.3
   AMP + heneicosanoyl-CoA + PPi <-> ATP + CoA + henicosanoic acid  (cytosol)
   Genes: ACSL4 or ACSBG1 or ACSL3 or ACSBG2 or SLC27A2 or ACSL1 or ACSL6 or ACSL5 or MEIKIN

37. MAR00313, EC 6.2.1.3
   AMP + docosanoyl-CoA + PPi <-> ATP + behenic acid + CoA  (cytosol)
   Genes: ACSL4 or ACSBG1 or ACSL3 or ACSBG2 or SLC27A2 or ACSL1 or ACSL6 or ACSL5 or MEIKIN

38. MAR00319, EC 6.2.1.3
   (13Z)-docosenoyl-CoA + AMP + PPi <-> ATP + cis-erucic acid + CoA  (cytosol)
   Genes: ACSL4 or ACSBG1 or ACSL3 or ACSBG2 or SLC27A2 or ACSL1 or ACSL6 or ACSL5 or MEIKIN

39. MAR00323, EC 6.2.1.3
   (11Z)-docosenoyl-CoA + AMP + PPi <-> ATP + cis-cetoleic acid + CoA  (cytosol)
   Genes: ACSL4 or ACSBG1 or ACSL3 or ACSBG2 or SLC27A2 or ACSL1 or ACSL6 or ACSL5 or MEIKIN

40. MAR00327, EC 6.2.1.3
   AMP + PPi + tricosanoyl-CoA <-> ATP + CoA + tricosanoic acid  (cytosol)
   Genes: ACSL4 or ACSBG1 or ACSL3 or ACSBG2 or SLC27A2 or ACSL1 or ACSL6 or ACSL5 or MEIKIN

41. MAR00331, EC 6.2.1.3
   AMP + PPi + tetracosanoyl-CoA -> ATP + CoA + lignocerate  (cytosol)
   Genes: ACSL4 or ACSBG1 or ACSL3 or ACSBG2 or SLC27A2 or ACSL1 or ACSL6 or ACSL5 or MEIKIN Closed in the default model.

42. MAR00337, EC 6.2.1.3
   (15Z)-tetracosenoyl-CoA + AMP + PPi <-> ATP + CoA + nervonic acid  (cytosol)
   Genes: ACSL4 or ACSBG1 or ACSL3 or ACSBG2 or SLC27A2 or ACSL1 or ACSL6 or ACSL5 or MEIKIN

43. MAR00341, EC 6.2.1.3
   AMP + hexacosanoyl-CoA + PPi <-> ATP + cerotic acid + CoA  (cytosol)
   Genes: ACSL4 or ACSBG1 or ACSL3 or ACSBG2 or SLC27A2 or ACSL1 or ACSL6 or ACSL5 or MEIKIN

44. MAR00345, EC 6.2.1.3
   AMP + hexacosenoyl-CoA + PPi <-> ATP + CoA + ximenic acid  (cytosol)
   Genes: ACSL4 or ACSBG1 or ACSL3 or ACSBG2 or SLC27A2 or ACSL1 or ACSL6 or ACSL5 or MEIKIN

45. MAR00349, EC 6.2.1.3
   AMP + linolenoyl-CoA + PPi <-> ATP + CoA + linolenate  (cytosol)
   Genes: ACSL4 or ACSBG1 or ACSL3 or ACSBG2 or SLC27A2 or ACSL1 or ACSL6 or ACSL5 or MEIKIN

46. MAR00353, EC 6.2.1.3
   (6Z,9Z,12Z,15Z)-octadecatetraenoyl-CoA + AMP + PPi <-> ATP + CoA + stearidonic acid  (cytosol)
   Genes: ACSL4 or ACSBG1 or ACSL3 or ACSBG2 or SLC27A2 or ACSL1 or ACSL6 or ACSL5 or MEIKIN

47. MAR00357, EC 6.2.1.3
   (8Z,11Z,14Z,17Z)-eicosatetraenoyl-CoA + AMP + PPi <-> ATP + CoA + omega-3-arachidonic acid  (cytosol)
   Genes: ACSL4 or ACSBG1 or ACSL3 or ACSBG2 or SLC27A2 or ACSL1 or ACSL6 or ACSL5 or MEIKIN

48. MAR00361, EC 6.2.1.3
   (5Z,8Z,11Z,14Z,17Z)-eicosapentaenoyl-CoA + AMP + PPi <-> ATP + CoA + EPA  (cytosol)
   Genes: ACSL4 or ACSBG1 or ACSL3 or ACSBG2 or SLC27A2 or ACSL1 or ACSL6 or ACSL5 or MEIKIN
   Evidence: PMID 10479480, 9784915, 10479480, 9784915

49. MAR00365, EC 6.2.1.3
   (7Z,10Z,13Z,16Z,19Z)-docosapentaenoyl-CoA + AMP + PPi <-> ATP + CoA + DPA  (cytosol)
   Genes: ACSL4 or ACSBG1 or ACSL3 or ACSBG2 or SLC27A2 or ACSL1 or ACSL6 or ACSL5 or MEIKIN

50. MAR00369, EC 6.2.1.3
   (9Z,12Z,15Z,18Z,21Z)-TPA + ATP + CoA -> (9Z,12Z,15Z,18Z,21Z)-tetracosapentaenoyl-CoA + AMP + PPi  (cytosol)
   Genes: ACSL4 or ACSBG1 or ACSL3 or ACSBG2 or SLC27A2 or ACSL1 or ACSL6 or ACSL5 or MEIKIN Closed in the default model.

51. MAR00373, EC 6.2.1.3
   (6Z,9Z,12Z,15Z,18Z,21Z)-THA + ATP + CoA <-> (6Z,9Z,12Z,15Z,18Z,21Z)-tetracosahexaenoyl-CoA + AMP + PPi  (cytosol)
   Genes: ACSL4 or ACSBG1 or ACSL3 or ACSBG2 or SLC27A2 or ACSL1 or ACSL6 or ACSL5 or MEIKIN
   Evidence: PMID 9784915, 9784915

52. MAR00377, EC 6.2.1.3
   (4Z,7Z,10Z,13Z,16Z,19Z)-docosahexaenoyl-CoA + AMP + PPi <-> ATP + CoA + DHA  (cytosol)
   Genes: ACSL4 or ACSBG1 or ACSL3 or ACSBG2 or SLC27A2 or ACSL1 or ACSL6 or ACSL5 or MEIKIN

53. MAR00381, EC 6.2.1.3
   (11Z,14Z,17Z)-eicosatrienoic acid + ATP + CoA <-> (11Z,14Z,17Z)-eicosatrienoyl-CoA + AMP + PPi  (cytosol)
   Genes: ACSL4 or ACSBG1 or ACSL3 or ACSBG2 or SLC27A2 or ACSL1 or ACSL6 or ACSL5 or MEIKIN

54. MAR00385, EC 6.2.1.3
   13,16,19-docosatrienoic acid + ATP + CoA <-> 13,16,19-docosatrienoyl-CoA + AMP + PPi  (cytosol)
   Genes: ACSL4 or ACSBG1 or ACSL3 or ACSBG2 or SLC27A2 or ACSL1 or ACSL6 or ACSL5 or MEIKIN

55. MAR00389, EC 6.2.1.3
   10,13,16,19-docosatetraenoic acid + ATP + CoA -> 10,13,16,19-docosatetraenoyl-CoA + AMP + PPi  (cytosol)
   Genes: ACSL4 or ACSBG1 or ACSL3 or ACSBG2 or SLC27A2 or ACSL1 or ACSL6 or ACSL5 or MEIKIN Closed in the default model.

56. MAR00393, EC 6.2.1.3
   12,15,18,21-tetracosatetraenoic acid + ATP + CoA -> 12,15,18,21-tetracosatetraenoyl-CoA + AMP + PPi  (cytosol)
   Genes: ACSL4 or ACSBG1 or ACSL3 or ACSBG2 or SLC27A2 or ACSL1 or ACSL6 or ACSL5 or MEIKIN Closed in the default model.

57. MAR00397, EC 6.2.1.3
   AMP + linoleoyl-CoA + PPi -> ATP + CoA + linoleate  (cytosol)
   Genes: ACSL4 or ACSBG1 or ACSL3 or ACSBG2 or SLC27A2 or ACSL1 or ACSL6 or ACSL5 or MEIKIN
   Evidence: PMID 8584017
   MetaNetX MNXR99175 Closed in the default model.

58. MAR00401, EC 6.2.1.3
   AMP + gamma-linolenoyl-CoA + PPi <-> ATP + CoA + gamma-linolenate  (cytosol)
   Genes: ACSL4 or ACSBG1 or ACSL3 or ACSBG2 or SLC27A2 or ACSL1 or ACSL6 or ACSL5 or MEIKIN
   Evidence: PMID 8584017

59. MAR00405, EC 6.2.1.3
   AMP + dihomo-gamma-linolenoyl-CoA + PPi <-> ATP + CoA + dihomo-gamma-linolenate  (cytosol)
   Genes: ACSL4 or ACSBG1 or ACSL3 or ACSBG2 or SLC27A2 or ACSL1 or ACSL6 or ACSL5 or MEIKIN

60. MAR00409, EC 6.2.1.3
   AMP + arachidonyl-CoA + PPi -> arachidonate + ATP + CoA  (cytosol)
   Genes: ACSL4 or ACSBG1 or ACSL3 or ACSBG2 or SLC27A2 or ACSL1 or ACSL6 or ACSL5 or MEIKIN
   Evidence: PMID 8584017, 12525535, 11889465
   KEGG R01598; MetaNetX MNXR99183 Closed in the default model.

61. MAR00413, EC 6.2.1.3
   (7Z,10Z,13Z,16Z)-docosatetraenoyl-CoA + AMP + PPi <-> adrenic acid + ATP + CoA  (cytosol)
   Genes: ACSL4 or ACSBG1 or ACSL3 or ACSBG2 or SLC27A2 or ACSL1 or ACSL6 or ACSL5 or MEIKIN

62. MAR00417, EC 6.2.1.3
   (9Z,12Z,15Z,18Z)-TTA + ATP + CoA -> (9Z,12Z,15Z,18Z)-tetracosatetraenoyl-CoA + AMP + PPi  (cytosol)
   Genes: ACSL4 or ACSBG1 or ACSL3 or ACSBG2 or SLC27A2 or ACSL1 or ACSL6 or ACSL5 or MEIKIN Closed in the default model.

63. MAR00421, EC 6.2.1.3
   (6Z,9Z,12Z,15Z,18Z)-TPA + ATP + CoA <-> (6Z,9Z,12Z,15Z,18Z)-tetracosapentaenoyl-CoA + AMP + PPi  (cytosol)
   Genes: ACSL4 or ACSBG1 or ACSL3 or ACSBG2 or SLC27A2 or ACSL1 or ACSL6 or ACSL5 or MEIKIN
   Evidence: PMID 10479480, 9784915, 10479480, 9784915

64. MAR00425, EC 6.2.1.3
   (4Z,7Z,10Z,13Z,16Z)-DPA + ATP + CoA -> (4Z,7Z,10Z,13Z,16Z)-docosapentaenoyl-CoA + AMP + PPi  (cytosol)
   Genes: ACSL4 or ACSBG1 or ACSL3 or ACSBG2 or SLC27A2 or ACSL1 or ACSL6 or ACSL5 or MEIKIN Closed in the default model.

65. MAR00429, EC 6.2.1.3
   (11Z,14Z)-eicosadienoic acid + ATP + CoA <-> (11Z,14Z)-eicosadienoyl-CoA + AMP + PPi  (cytosol)
   Genes: ACSL4 or ACSBG1 or ACSL3 or ACSBG2 or SLC27A2 or ACSL1 or ACSL6 or ACSL5 or MEIKIN

66. MAR00433, EC 6.2.1.3
   (13Z,16Z)-docosadienoic acid + ATP + CoA -> (13Z,16Z)-docosadienoyl-CoA + AMP + PPi  (cytosol)
   Genes: ACSL4 or ACSBG1 or ACSL3 or ACSBG2 or SLC27A2 or ACSL1 or ACSL6 or ACSL5 or MEIKIN Closed in the default model.

67. MAR00437, EC 6.2.1.3
   10,13,16-docosatrienoyl-CoA + AMP + PPi -> 10,13,16-docosatriynoic acid + ATP + CoA  (cytosol)
   Genes: ACSL4 or ACSBG1 or ACSL3 or ACSBG2 or SLC27A2 or ACSL1 or ACSL6 or ACSL5 or MEIKIN Closed in the default model.

Subsystem: Fatty acid activation (cytosolic)